SRR9205905.asm1 (Gibbons-Lab/2021_microbiome_course_data): Transport, Inner Membrane (part 1 of 2)
Organism: an organism or community that the file does not name
189 reactions and 78 genes.
The model file names no subsystems; reactions are grouped by the subsystem or pathway that their identifiers have in BiGG, VMH, KEGG or MetaCyc, so a group may be only a fragment of its pathway.

reaction | equation | compartment | EC | gene rule | PMID
1,2 diacylglycerol transport via flipping (periplasm to cytoplasm, n-C14:0) | 1,2-Diacyl-sn-glycerol (ditetradecanoyl, n-C14:0) [periplasm] → 1,2-Diacyl-sn-glycerol (ditetradecanoyl, n-C14:0) [cytosol] | several | - | - | -
1,2 diacylglycerol transport via flipping (periplasm to cytoplasm, n-C14:1) | 1,2-Diacyl-sn-glycerol (ditetradec-7-enoyl, n-C14:1) [periplasm] → 1,2-Diacyl-sn-glycerol (ditetradec-7-enoyl, n-C14:1) [cytosol] | several | - | - | -
1,2 diacylglycerol transport via flipping (periplasm to cytoplasm, n-C16:0) | 1,2-Diacyl-sn-glycerol (dihexadecanoyl, n-C16:0) [periplasm] → 1,2-Diacyl-sn-glycerol (dihexadecanoyl, n-C16:0) [cytosol] | several | - | - | -
1,2 diacylglycerol transport via flipping (periplasm to cytoplasm, n-C16:1) | 1,2-Diacyl-sn-glycerol (dihexadec-9-enoyl, n-C16:1) [periplasm] → 1,2-Diacyl-sn-glycerol (dihexadec-9-enoyl, n-C16:1) [cytosol] | several | - | - | -
1,2 diacylglycerol transport via flipping (periplasm to cytoplasm, n-C18:0) | 1,2-Diacyl-sn-glycerol (dioctadecanoyl, n-C18:0) [periplasm] → 1,2-Diacyl-sn-glycerol (dioctadecanoyl, n-C18:0) [cytosol] | several | - | - | -
1,2 diacylglycerol transport via flipping (periplasm to cytoplasm, n-C18:1) | 1,2-Diacyl-sn-glycerol (dioctadec-11-enoyl, n-C18:1) [periplasm] → 1,2-Diacyl-sn-glycerol (dioctadec-11-enoyl, n-C18:1) [cytosol] | several | - | - | -
1,4-alpha-D-glucan transport via ABC system (periplasm) | 1,4-alpha-D-glucan [periplasm] + ATP [cytosol] + H2O [cytosol] → 1,4-alpha-D-glucan [cytosol] + ADP [cytosol] + H+ [cytosol] + Phosphate [cytosol] | several | - | k141_48_33 or k141_62_30 | -
2 5 diketo D gluconate transport via proton symport  reversible  periplasm | 2,5-diketo-D-gluconate [periplasm] + H+ [periplasm] → 2,5-diketo-D-gluconate [cytosol] + H+ [cytosol] | several | - | - | -
2-Acyl-sn-glycero-3-phosphoethanolamine (n-C14:0) transporter via facilitated diffusion (periplasm) | 2-Acyl-sn-glycero-3-phosphoethanolamine (n-C14:0) [periplasm] → 2-Acyl-sn-glycero-3-phosphoethanolamine (n-C14:0) [cytosol] | several | - | - | -
2-Acyl-sn-glycero-3-phosphoethanolamine (n-C14:1) transporter via facilitated diffusion (periplasm) | 2-Acyl-sn-glycero-3-phosphoethanolamine (n-C14:1) [periplasm] → 2-Acyl-sn-glycero-3-phosphoethanolamine (n-C14:1) [cytosol] | several | - | - | -
2-Acyl-sn-glycero-3-phosphoethanolamine (n-C16:0) transporter via facilitated diffusion (periplasm) | 2-Acyl-sn-glycero-3-phosphoethanolamine (n-C16:0) [periplasm] → 2-Acyl-sn-glycero-3-phosphoethanolamine (n-C16:0) [cytosol] | several | - | - | -
2-Acyl-sn-glycero-3-phosphoethanolamine (n-C16:1) transporter via facilitated diffusion (periplasm) | 2-Acyl-sn-glycero-3-phosphoethanolamine (n-C16:1) [periplasm] → 2-Acyl-sn-glycero-3-phosphoethanolamine (n-C16:1) [cytosol] | several | - | - | -
2-Acyl-sn-glycero-3-phosphoethanolamine (n-C18:0) transporter via facilitated diffusion (periplasm) | 2-Acyl-sn-glycero-3-phosphoethanolamine (n-C18:0) [periplasm] → 2-Acyl-sn-glycero-3-phosphoethanolamine (n-C18:0) [cytosol] | several | - | - | -
2-Acyl-sn-glycero-3-phosphoethanolamine (n-C18:1) transporter via facilitated diffusion (periplasm) | 2-Acyl-sn-glycero-3-phosphoethanolamine (n-C18:1) [periplasm] → 2-Acyl-sn-glycero-3-phosphoethanolamine (n-C18:1) [cytosol] | several | - | - | -
2-Acyl-sn-glycero-3-phosphoglycerol (n-C12:0) transporter via facilitated diffusion (periplasm) | 2-Acyl-sn-glycero-3-phosphoglycerol (n-C12:0) [periplasm] → 2-Acyl-sn-glycero-3-phosphoglycerol (n-C12:0) [cytosol] | several | - | - | -
2-Acyl-sn-glycero-3-phosphoglycerol (n-C14:1) transporter via facilitated diffusion (periplasm) | 2-Acyl-sn-glycero-3-phosphoglycerol (n-C14:1) [periplasm] → 2-Acyl-sn-glycero-3-phosphoglycerol (n-C14:1) [cytosol] | several | - | - | -
2-Acyl-sn-glycero-3-phosphoglycerol (n-C18:1) transporter via facilitated diffusion (periplasm) | 2-Acyl-sn-glycero-3-phosphoglycerol (n-C18:1) [periplasm] → 2-Acyl-sn-glycero-3-phosphoglycerol (n-C18:1) [cytosol] | several | - | - | -
N-Acetyl-D-glucosamine transport via PEP:Pyr PTS  (periplasm) | N-Acetyl-D-glucosamine [periplasm] + Phosphoenolpyruvate [cytosol] → N-Acetyl-D-glucosamine 6-phosphate [cytosol] + Pyruvate [cytosol] | several | - | k141_18_134 | -
Adenine transport via proton symport (reversible) (periplasm) | Adenine [periplasm] + H+ [periplasm] → Adenine [cytosol] + H+ [cytosol] | several | - | k141_56_130 | -
Adenosine transport in via proton symport (periplasm) | Adenosine [periplasm] + H+ [periplasm] → Adenosine [cytosol] + H+ [cytosol] | several | - | k141_14_80 | -
AEP transport via ABC system periplasm | 2-Aminoethylphosphonate [periplasm] + ATP [cytosol] + H2O [cytosol] → 2-Aminoethylphosphonate [cytosol] + ADP [cytosol] + H+ [cytosol] + Phosphate [cytosol] | several | - | k141_60_49 | -
D-alanyl-D-alanine (DalaDala) transport via ABC system (periplasm) | D-Alanyl-D-alanine [periplasm] + ATP [cytosol] + H2O [cytosol] → ADP [cytosol] + D-Alanyl-D-alanine [cytosol] + H+ [cytosol] + Phosphate [cytosol] | several | - | k141_18_10 | -
L-alanine transport via ABC system (periplasm) | L-Alanine [periplasm] + ATP [cytosol] + H2O [cytosol] → ADP [cytosol] + L-Alanine [cytosol] + H+ [cytosol] + Phosphate [cytosol] | several | - | k141_14_91 or k141_60_51 or (k141_14_84 and k141_60_51) or (k141_18_215 and k141_60_51) | -
L-alanine transport in via sodium symport (periplasm) | L-Alanine [periplasm] + Sodium [periplasm] → L-Alanine [cytosol] + Sodium [cytosol] | several | - | k141_56_127 | -
Ampicilin transport  periplasm | Ampicillin [periplasm] → Ampicillin [cytosol] | several | - | - | -
L-arabinose transport via proton symport (periplasm) | L-Arabinose [periplasm] + H+ [periplasm] → L-Arabinose [cytosol] + H+ [cytosol] | several | - | k141_21_528 | -
L-aspartate transport via ABC system (periplasm) | L-Aspartate [periplasm] + ATP [cytosol] + H2O [cytosol] → ADP [cytosol] + L-Aspartate [cytosol] + H+ [cytosol] + Phosphate [cytosol] | several | 3.6.3.21 | k141_21_181 or k141_60_49 | -
L-aspartate uptake via facillitated diffusion | L-Aspartate [periplasm] ⇌ L-Aspartate [cytosol] | several | - | k141_10_71 | -
Succinate:aspartate antiporter (periplasm) | L-Aspartate [periplasm] + Succinate [cytosol] ⇌ L-Aspartate [cytosol] + Succinate [periplasm] | several | - | k141_25_82 | -
Succinate transport via diffusion in (periplasm) | Succinate [periplasm] ⇌ Succinate [cytosol] | several | - | k141_10_71 | -
Succinate:fumarate antiporter (periplasm) | Fumarate [periplasm] + Succinate [cytosol] ⇌ Fumarate [cytosol] + Succinate [periplasm] | several | - | k141_25_82 | -
Fumarate transport via diffusion in (periplasm) | Fumarate [periplasm] ⇌ Fumarate [cytosol] | several | - | k141_10_71 | -
Succintate transport via proton symport (3 H) (periplasm) | 3 H+ [periplasm] + Succinate [periplasm] → 3 H+ [cytosol] + Succinate [cytosol] | several | - | k141_25_82 | -
Succinate:malate antiporter (periplasm) | L-Malate [periplasm] + Succinate [cytosol] ⇌ L-Malate [cytosol] + Succinate [periplasm] | several | - | k141_25_82 | -
Succinate:D-tartrate antiporter (periplasm) | Succinate [cytosol] + D-tartrate [periplasm] ⇌ Succinate [periplasm] + D-tartrate [cytosol] | several | - | k141_25_82 | -
D Tartrate facilitated transport periplasm | D-tartrate [periplasm] ⇌ D-tartrate [cytosol] | several | - | k141_31_74 | -
L-asparate transport via proton symport (3 H) (periplasm) | L-Aspartate [periplasm] + 3 H+ [periplasm] → L-Aspartate [cytosol] + 3 H+ [cytosol] | several | - | k141_25_82 | -
Calcium transport via ABC system (periplasm) | ATP [cytosol] + Calcium [periplasm] + H2O [cytosol] → ADP [cytosol] + Calcium [cytosol] + H+ [cytosol] + Phosphate [cytosol] | several | 3.6.3.8 | k141_32_47 or k141_8_15 | -
Cadmium (Cd+2) transport out via proton antiport (periplasm) | Cadmium [cytosol] + H+ [periplasm] + Potassium [periplasm] → Cadmium [periplasm] + H+ [cytosol] + Potassium [cytosol] | several | - | (k141_56_112 and k141_56_114) or (k141_56_396 and k141_56_397) or (k141_10_32 and k141_56_112 and k141_56_114) or (k141_10_32 and k141_56_396 and k141_56_397) | -
L-Cysteinylglycine (Cys-Gly) transport via ABC system (periplasm) | ATP [cytosol] + Cys Gly [periplasm] + H2O [cytosol] → ADP [cytosol] + Cys Gly [cytosol] + H+ [cytosol] + Phosphate [cytosol] | several | - | k141_18_10 | -
Choline transport via ABC system (periplasm) | ATP [cytosol] + Choline [periplasm] + H2O [cytosol] → ADP [cytosol] + Choline [cytosol] + H+ [cytosol] + Phosphate [cytosol] | several | - | k141_45_410 or (k141_45_409 and k141_45_410) | -
Chloramphenicol transport via diffusion  periplasm to cytosol | Chloramphenicol [periplasm] → Chloramphenicol [cytosol] | several | - | - | -
CO2 transporter via diffusion (periplasm) | CO2 [periplasm] ⇌ CO2 [cytosol] | several | - | none (spontaneous) | -
Cobalt transport out via proton antiporter (periplasm) | Co2+ [cytosol] + H+ [periplasm] + Potassium [periplasm] → Co2+ [periplasm] + H+ [cytosol] + Potassium [cytosol] | several | - | (k141_56_112 and k141_56_114) or (k141_56_396 and k141_56_397) or (k141_10_32 and k141_56_112 and k141_56_114) or (k141_10_32 and k141_56_396 and k141_56_397) | -
Crotonobetaine transport via ABC system (periplasm) | ATP [cytosol] + Crotonobetaine [periplasm] + H2O [cytosol] → ADP [cytosol] + Crotonobetaine [cytosol] + H+ [cytosol] + Phosphate [cytosol] | several | - | (k141_45_409 and k141_45_410) or (k141_45_408 and k141_45_409 and k141_45_410) | -
Cronobetaine outward transport (H+ antiport) | Crotonobetaine [periplasm] + H+ [periplasm] ⇌ Crotonobetaine [cytosol] + H+ [cytosol] | several | - | - | -
Copper transport via ABC system (periplasm) | ATP [cytosol] + Copper [periplasm] + H2O [cytosol] → ADP [cytosol] + Copper [cytosol] + H+ [cytosol] + Phosphate [cytosol] | several | 3.6.3.4 | k141_5_297 or k141_62_13 | -
Cytidine transport in via proton symport (periplasm) | Cytidine [periplasm] + H+ [periplasm] → Cytidine [cytosol] + H+ [cytosol] | several | - | k141_14_80 | -
Co transport via diffusion (periplasm to cytosol) | Carbon monoxide [periplasm] ⇌ Carbon monoxide [cytosol] | several | - | none (spontaneous) | -
Deoxyadenosine transport in via proton symport (periplasm) | Deoxyadenosine [periplasm] + H+ [periplasm] → Deoxyadenosine [cytosol] + H+ [cytosol] | several | - | k141_14_80 | -
D-alanine transport via ABC peptide transporter | D-Alanine [periplasm] + ATP [cytosol] + H2O [cytosol] → ADP [cytosol] + D-Alanine [cytosol] + H+ [cytosol] + Phosphate [cytosol] | several | - | - | -
Deoxycytidine transport in via proton symport (periplasm) | Deoxycytidine [periplasm] + H+ [periplasm] → Deoxycytidine [cytosol] + H+ [cytosol] | several | - | k141_14_80 | -
Deoxyguanosine transport in via proton symport (periplasm) | Deoxyguanosine [periplasm] + H+ [periplasm] → Deoxyguanosine [cytosol] + H+ [cytosol] | several | - | k141_14_80 | -
Deoxyinosine transport in via proton symport (periplasm) | Deoxyinosine [periplasm] + H+ [periplasm] → Deoxyinosine [cytosol] + H+ [cytosol] | several | - | k141_14_80 | -
Deoxy D ribose transport via proton symport periplasm | Deoxyribose [periplasm] + H+ [periplasm] → Deoxyribose [cytosol] + H+ [cytosol] | several | - | k141_55_24 | -
Deoxyuridine transport in via proton symport (periplasm) | Deoxyuridine [periplasm] + H+ [periplasm] → Deoxyuridine [cytosol] + H+ [cytosol] | several | - | k141_14_80 | -
1-deoxy-d-xyluose transport | 1-deoxy-D-xylulose [periplasm] + H+ [periplasm] → 1-deoxy-D-xylulose [cytosol] + H+ [cytosol] | several | - | - | -
D-lactate transport via proton symport (periplasm) | H+ [periplasm] + D-Lactate [periplasm] → H+ [cytosol] + D-Lactate [cytosol] | several | - | k141_48_56 | -
Ethanolamine transport in via proton symport | Ethanolamine [periplasm] + H+ [periplasm] → Ethanolamine [cytosol] + H+ [cytosol] | several | - | k141_21_288 | -
Fatty-acid--CoA ligase (pentanoate / valerate transport via vectoral Co-A coupling) | ATP [cytosol] + Coenzyme A [cytosol] + H+ [periplasm] + Pentanoate [periplasm] → AMP [cytosol] + H+ [cytosol] + Diphosphate [cytosol] + Pentanoyl-CoA [cytosol] | several | - | k141_21_152 or k141_24_51 or k141_30_18 | -
Iron (III) transport via ABC system (GTP) (periplasm) | Iron (Fe3+) [periplasm] + GTP [cytosol] + H2O [cytosol] → Iron (Fe3+) [cytosol] + GDP [cytosol] + H+ [cytosol] + Phosphate [cytosol] | several | - | k141_49_15 | -
Enterochelin transport2 via ABC system periplasm | ATP [cytosol] + Enterochelin [cytosol] + H2O [cytosol] → ADP [cytosol] + Enterochelin [periplasm] + H+ [cytosol] + Phosphate [cytosol] | several | - | k141_45_216 or k141_45_217 | -
Fructose transport via PEP:Pyr PTS (f6p generating) (periplasm) | D-Fructose [periplasm] + Phosphoenolpyruvate [cytosol] → D-Fructose 6-phosphate [cytosol] + Pyruvate [cytosol] | several | - | k141_18_134 | -
D-fructose transport via PEP:Pyr PTS (periplasm) | D-Fructose [periplasm] + Phosphoenolpyruvate [cytosol] → D-Fructose 1-phosphate [cytosol] + Pyruvate [cytosol] | several | - | k141_18_134 | -
L-fucose transport via proton symport (periplasm) | L-Fucose [periplasm] + H+ [periplasm] → L-Fucose [cytosol] + H+ [cytosol] | several | - | k141_55_24 | -
Fumarate transport via proton symport (3 H) (periplasm) | Fumarate [periplasm] + 3 H+ [periplasm] → Fumarate [cytosol] + 3 H+ [cytosol] | several | - | k141_25_82 | -
D-galactose transport via ABC system (periplasm) | ATP [cytosol] + D-Galactose [periplasm] + H2O [cytosol] → ADP [cytosol] + D-Galactose [cytosol] + H+ [cytosol] + Phosphate [cytosol] | several | 3.6.3.17 | k141_18_215 | -
D-galactose transport in via proton symport (periplasm) | D-Galactose [periplasm] + H+ [periplasm] → D-Galactose [cytosol] + H+ [cytosol] | several | - | k141_21_528 | -
D-glucuronate transport via proton symport, reversible (periplasm) | D-Glucuronate [periplasm] + H+ [periplasm] → D-Glucuronate [cytosol] + H+ [cytosol] | several | - | k141_21_482 or k141_48_196 | -
D-glucose transport via PEP:Pyr PTS (periplasm) | D-Glucose [periplasm] + Phosphoenolpyruvate [cytosol] → D-Glucose 6-phosphate [cytosol] + Pyruvate [cytosol] | several | - | k141_18_134 | -
D-glucose transport in via proton symport (periplasm) | D-Glucose [periplasm] + H+ [periplasm] → D-Glucose [cytosol] + H+ [cytosol] | several | - | k141_21_528 or k141_63_73 | -
L-glutamine transport via ABC system (periplasm) | ATP [cytosol] + L-Glutamine [periplasm] + H2O [cytosol] → ADP [cytosol] + L-Glutamine [cytosol] + H+ [cytosol] + Phosphate [cytosol] | several | 3.6.3.21 | k141_21_181 or k141_21_85 | -
4-aminobutyrate/glutamate antiport (periplasm) | 4-Aminobutanoate [cytosol] + L-Glutamate [periplasm] ⇌ 4-Aminobutanoate [periplasm] + L-Glutamate [cytosol] | several | - | k141_21_161 | -
L-glutamate transport via ABC system (periplasm) | ATP [cytosol] + L-Glutamate [periplasm] + H2O [cytosol] → ADP [cytosol] + L-Glutamate [cytosol] + H+ [cytosol] + Phosphate [cytosol] | several | 3.6.3.21 | k141_21_181 or k141_60_49 | -
Sn-Glycerol 2-phosphate transport via ABC system (periplasm) | ATP [cytosol] + Glycerol 2-phosphate [periplasm] + H2O [cytosol] → ADP [cytosol] + Glycerol 2-phosphate [cytosol] + H+ [cytosol] + Phosphate [cytosol] | several | - | k141_31_34 | -
Sn-Glycerol 3-phosphate transport via ABC system (periplasm) | ATP [cytosol] + Glycerol 3-phosphate [periplasm] + H2O [cytosol] → ADP [cytosol] + Glycerol 3-phosphate [cytosol] + H+ [cytosol] + Phosphate [cytosol] | several | 3.6.3.20 | k141_31_34 | -
Glycolate transport via proton symport, reversible (periplasm) | Glycolate [periplasm] + H+ [periplasm] → Glycolate [cytosol] + H+ [cytosol] | several | - | k141_48_56 | -
Glycerol transport via channel (periplasm) | Glycerol [cytosol] ⇌ Glycerol [periplasm] | several | - | none (spontaneous) | -
Glycine transport in via sodium symport (periplasm) | Glycine [periplasm] + Sodium [periplasm] → Glycine [cytosol] + Sodium [cytosol] | several | - | k141_56_127 | -
Guanosine transport in via proton symport (periplasm) | Guanosine [periplasm] + H+ [periplasm] → Guanosine [cytosol] + H+ [cytosol] | several | - | k141_14_80 | -
Guanine transport in via proton symport (periplasm) | Guanine [periplasm] + H+ [periplasm] → Guanine [cytosol] + H+ [cytosol] | several | - | k141_56_130 | -
Guanine transport via diffusion (periplasm) | Guanine [periplasm] ⇌ Guanine [cytosol] | several | - | k141_56_130 | -
H2O transport via diffusion (periplasm) | H2O [periplasm] ⇌ H2O [cytosol] | several | - | none (spontaneous) | -
Hydrogen transport diffusion (periplasm) | Hydrogen [periplasm] ⇌ Hydrogen [cytosol] | several | - | none (spontaneous) | -
Mercury  Hg2  transport via diffusion  periplasm to cytoplasm | Mercury charged 2 [periplasm] → Mercury charged 2 [cytosol] | several | - | - | -
H+/K+ gastric/non-gastric P-ATPase and ABC ATPase (periplasm) | ATP [cytosol] + H2O [cytosol] + Potassium [periplasm] → ADP [cytosol] + H+ [periplasm] + Potassium [cytosol] + Phosphate [cytosol] | several | 3.6.3.10, 3.6.3.12 | k141_21_200 and k141_21_201 and k141_21_202 | -
L-isoleucine transport via ABC system (periplasm) | ATP [cytosol] + H2O [cytosol] + L-Isoleucine [periplasm] → ADP [cytosol] + H+ [cytosol] + L-Isoleucine [cytosol] + Phosphate [cytosol] | several | - | k141_21_181 or k141_60_51 or (k141_14_84 and k141_60_51) or (k141_18_215 and k141_60_51) or (k141_59_6 and k141_60_51) | -
Indole transport via proton symport, irreversible (periplasm) | H+ [periplasm] + Indole [periplasm] → H+ [cytosol] + Indole [cytosol] | several | - | k141_32_30 or k141_56_97 or (k141_18_19 and k141_32_30) or (k141_32_30 and k141_45_184) or (k141_45_184 and k141_56_97) | -
Inosine transport in via proton symport (periplasm) | H+ [periplasm] + Inosine [periplasm] → H+ [cytosol] + Inosine [cytosol] | several | - | k141_14_80 | -
L-leucine transport via ABC system (periplasm) | ATP [cytosol] + H2O [cytosol] + L-Leucine [periplasm] → ADP [cytosol] + H+ [cytosol] + L-Leucine [cytosol] + Phosphate [cytosol] | several | - | k141_14_91 or k141_21_181 or k141_60_51 or (k141_14_84 and k141_60_51) or (k141_18_215 and k141_60_51) or (k141_59_6 and k141_60_51) | -
L-lactate reversible transport via proton symport (periplasm) | H+ [periplasm] + L-Lactate [periplasm] → H+ [cytosol] + L-Lactate [cytosol] | several | - | k141_48_56 | -
Maltohexaose transport via ABC system (periplasm) | ATP [cytosol] + H2O [cytosol] + Maltohexaose [periplasm] → ADP [cytosol] + H+ [cytosol] + Maltohexaose [cytosol] + Phosphate [cytosol] | several | - | k141_48_33 or k141_62_30 | -
Malate transport via proton symport (3 H) (periplasm) | 3 H+ [periplasm] + L-Malate [periplasm] → 3 H+ [cytosol] + L-Malate [cytosol] | several | - | k141_25_82 | -
2-O-alpha-mannosyl-D-glycerate transport via PEP:Pyr PTS (periplasm) | 2(alpha-D-Mannosyl)-D-glycerate [periplasm] + Phosphoenolpyruvate [cytosol] → 2(alpha-D-Mannosyl-6-phosphate)-D-glycerate [cytosol] + Pyruvate [cytosol] | several | - | k141_18_134 | -
Cytosine transport in via proton symport  periplasm | 5-Methylcytosine [periplasm] + H+ [periplasm] → 5-Methylcytosine [cytosol] + H+ [cytosol] | several | - | - | -
Melibiose transport in via symport (periplasm) | H+ [periplasm] + Melibiose [periplasm] → H+ [cytosol] + Melibiose [cytosol] | several | - | k141_21_449 | -
Methanol reversible transport via diffusion (periplasm) | Methanol [periplasm] ⇌ Methanol [cytosol] | several | - | none (spontaneous) | -
1-O-methyl-Beta-D-glucuronate transport via proton symport (periplasm) | H+ [periplasm] + 1-O-methyl-Beta-D-glucuronate [periplasm] → H+ [cytosol] + 1-O-methyl-Beta-D-glucuronate [cytosol] | several | - | k141_21_449 | -
L-methionine transport via ABC system (periplasm) | ATP [cytosol] + H2O [cytosol] + L-Methionine [periplasm] → ADP [cytosol] + H+ [cytosol] + L-Methionine [cytosol] + Phosphate [cytosol] | several | - | k141_21_181 or k141_5_453 or (k141_18_304 and k141_5_453) or (k141_18_305 and k141_5_453) | -
Magnesium transport in via proton symport (periplasm) | H+ [periplasm] + Magnesium [periplasm] → H+ [cytosol] + Magnesium [cytosol] | several | - | k141_49_104 | -
Passive diffusion | M-Xylene [periplasm] ⇌ M-Xylene [cytosol] | several | - | - | -
Nitrogen exchange, diffusion (periplasm) | Nitrogen [periplasm] ⇌ Nitrogen [cytosol] | several | - | - | -
Ammonia transport out via proton antiport | H+ [periplasm] + Ammonium [cytosol] → H+ [cytosol] + Ammonium [periplasm] | several | - | k141_5_444 | -
Nickel transport out via antiport (periplasm) | H+ [periplasm] + Potassium [periplasm] + Nickel [cytosol] → H+ [cytosol] + Potassium [cytosol] + Nickel [periplasm] | several | - | (k141_56_112 and k141_56_114) or (k141_56_396 and k141_56_397) or (k141_10_32 and k141_56_112 and k141_56_114) or (k141_10_32 and k141_56_396 and k141_56_397) | -